Pichia pastoris (Schwebus/DTU_Biobuilders_2021): Cysteine and methionine metabolism
Organism: Komagataella pastoris
31 reactions and 29 genes.

1. 3-sulfolactate:NAD+ oxidoreductase
   NADH_C21H29N7O14P2 + H+_H + 3-Sulfopyruvate_C3H4O6S <-> NAD+_C21H28N7O14P2 + 3-Sulfolactate_C3H6O6S  (cytosol)
   Genes: PAS_chr2-1_0360

2. Acetyl-CoA:L-serine O-acetyltransferase
   Acetyl-CoA_C23H38N7O17P3S + L-Serine_C3H7NO3 -> CoA_C21H36N7O16P3S + O-Acetyl-L-serine_C5H9NO4  (cytosol)

3. O3-acetyl-L-serine:hydrogen-sulfide
   O-Acetyl-L-serine_C5H9NO4 + Hydrogen sulfide_H2S -> Acetate_C2H4O2 + L-Cysteine_C3H7NO2S  (cytosol)
   Genes: PAS_chr1-3_0273

4. L-Cysteine:oxygen oxidoreductase
   Oxygen_O2 + L-Cysteine_C3H7NO2S -> 3-Sulfino-L-alanine_C3H7NO4S  (cytosol)
   Genes: PAS_chr2-2_0322

5. 3-Sulfino-L-alanine:2-oxoglutarate aminotransferase
   2-Oxoglutarate_C5H6O5 + 3-Sulfino-L-alanine_C3H7NO4S <-> L-Glutamate_C5H9NO4 + 3-Sulfinylpyruvate_C3H4O5S  (cytosol)
   Genes: PAS_chr1-1_0200 or PAS_chr4_0974

6. aminotransferase
   L-Glutamate_C5H9NO4 + 4-Methylthio-2-oxobutanoic acid_C5H8O3S -> 2-Oxoglutarate_C5H6O5 + L-Methionine_C5H11NO2S  (cytosol)
   Genes: PAS_chr1-4_0608 or PAS_chr4_0147

7. ATP:L-methionine S-adenosyltransferase
   ATP_C10H16N5O13P3 + H2O_H2O + L-Methionine_C5H11NO2S -> Orthophosphate_H3PO4 + Diphosphate_P2H4O7 + S-Adenosyl-L-methionine_C15H22N6O5S  (cytosol)
   Genes: PAS_chr3_0876

8. S-Adenosyl-L-methionine:L-homocysteine S-methyltransferase
   S-Adenosyl-L-methionine_C15H22N6O5S + L-Homocysteine_C4H9NO2S -> S-Adenosyl-L-homocysteine_C14H20N6O5S + L-Methionine_C5H11NO2S  (cytosol)
   Genes: PAS_chr4_0664 or PAS_chr2-1_0160

9. S-Adenosyl-L-homocysteine hydrolase
   H2O_H2O + S-Adenosyl-L-homocysteine_C14H20N6O5S -> L-Homocysteine_C4H9NO2S + Adenosine_C10H13N5O4  (cytosol)
   Genes: PAS_chr3_0890

10. 5-Methyltetrahydrofolate:L-homocysteine S-methyltransferase
   L-Homocysteine_C4H9NO2S + 5-Methyltetrahydrofolate_C20H25N7O6 -> Tetrahydrofolate_C19H23N7O6 + L-Methionine_C5H11NO2S  (cytosol)
   Genes: PAS_chr4_0664

11. S-adenosyl-L-methionine carboxy-lyase
   H+_H + S-Adenosyl-L-methionine_C15H22N6O5S -> CO2_CO2 + S-Adenosylmethioninamine_C14H23N6O3S  (cytosol)
   Genes: PAS_chr2-1_0202

12. S-adenosylmethioninamine:putrescine 3-aminopropyltransferase
   Putrescine_C4H12N2 + S-Adenosylmethioninamine_C14H23N6O3S -> 5'-Methylthioadenosine_C11H15N5O3S + Spermidine_C7H19N3  (cytosol)
   Genes: PAS_chr2-1_0885 or PAS_chr4_0648

13. Methylthioadenosine methylthioribohydrolase
   H2O_H2O + 5'-Methylthioadenosine_C11H15N5O3S -> Adenine_C5H5N5 + 5-Methylthio-D-ribose_C6H12O4S  (cytosol)

14. ATP:S5-methyl-5-thio-D-ribose 1-phosphotransferase
   ATP_C10H16N5O13P3 + 5-Methylthio-D-ribose_C6H12O4S <-> ADP_C10H15N5O10P2 + S-Methyl-5-thio-D-ribose 1-phosphate_C6H13O7PS  (cytosol)

15. 5-Methylthio-5-deoxy-D-ribose-1-phosphate ketol-isomerase
   S-Methyl-5-thio-D-ribose 1-phosphate_C6H13O7PS -> S-Methyl-5-thio-D-ribulose 1-phosphate_C6H13O7PS  (cytosol)
   Genes: PAS_chr1-4_0545

16. S-Methyl-5-thio-D-ribulose-1-phosphate hydro-lyase
   S-Methyl-5-thio-D-ribulose 1-phosphate_C6H13O7PS -> H2O_H2O + 2,3-Diketo-5-methylthiopentyl-1-phosphate_C6H11O6PS  (cytosol)
   Genes: PAS_chr4_0280

17. 5-(methylthio)-2,3-dioxopentyl-phosphate phosphohydrolase (isomerizing)
   H2O_H2O + 2,3-Diketo-5-methylthiopentyl-1-phosphate_C6H11O6PS -> Orthophosphate_H3PO4 + 1,2-Dihydroxy-5-(methylthio)pent-1-en-3-one_C6H10O3S  (cytosol)
   Genes: PAS_chr2-2_0446

18. 1,2-dihydroxy-5-(methylthio)pent-1-en-3-one:oxygen oxidoreductase
   Oxygen_O2 + 1,2-Dihydroxy-5-(methylthio)pent-1-en-3-one_C6H10O3S -> Formate_CH2O2 + 4-Methylthio-2-oxobutanoic acid_C5H8O3S  (cytosol)
   Genes: PAS_chr2-1_0422

19. L-cystathionine cysteine-lyase (deaminating; 2-oxobutanoate-forming)
   H2O_H2O + L-Cystathionine_C7H14N2O4S <-> NH3_NH3 + 2-Oxobutanoate_C4H6O3 + L-Cysteine_C3H7NO2S  (cytosol)
   Genes: PAS_chr1-4_0489

20. O-Acetyl-L-homoserine succinate-lyase (adding cysteine)
   L-Cysteine_C3H7NO2S + O-Acetyl-L-homoserine_C6H11NO4 -> Acetate_C2H4O2 + L-Cystathionine_C7H14N2O4S  (cytosol)
   Genes: PAS_chr2-1_0752

21. L-cystathionine L-homocysteine-lyase (deaminating; pyruvate-forming)
   H2O_H2O + L-Cystathionine_C7H14N2O4S -> Pyruvate_C3H4O3 + NH3_NH3 + L-Homocysteine_C4H9NO2S  (cytosol)
   Genes: PAS_chr2-1_0358

22. non-enzymatic
   H2O_H2O + 3-Sulfinylpyruvate_C3H4O5S -> Pyruvate_C3H4O3 + Sulfite_H2SO3  (cytosol)

23. S-adenosylmethioninamine:spermidine 3-aminopropyltransferase
   S-Adenosylmethioninamine_C14H23N6O3S + Spermidine_C7H19N3 -> 5'-Methylthioadenosine_C11H15N5O3S + Spermine_C10H26N4  (cytosol)
   Genes: PAS_chr2-1_0885 or PAS_chr4_0648

24. Acetyl-CoA:L-homoserine O-acetyltransferase
   Acetyl-CoA_C23H38N7O17P3S + L-Homoserine_C4H9NO3 <-> CoA_C21H36N7O16P3S + O-Acetyl-L-homoserine_C6H11NO4  (mitochondrion)
   Genes: PAS_chr2-1_0383

25. O3-acetyl-L-serine:hydrogen-sulfide
   O-Acetyl-L-serine_C5H9NO4 + Hydrogen sulfide_H2S -> Acetate_C2H4O2 + L-Cysteine_C3H7NO2S  (mitochondrion)
   Genes: PAS_chr2-1_0862

26. ATP:L-aspartate 4-phosphotransferase
   ATP_C10H16N5O13P3 + L-Aspartate_C4H7NO4 -> ADP_C10H15N5O10P2 + 4-Phospho-L-aspartate_C4H8NO7P  (cytosol)
   Genes: PAS_chr4_0150

27. L-Aspartate-4-semialdehyde:NADP+ oxidoreductase (phosphorylating)
   H+_H + NADPH_C21H30N7O17P3 + 4-Phospho-L-aspartate_C4H8NO7P -> Orthophosphate_H3PO4 + NADP+_C21H29N7O17P3 + L-Aspartate 4-semialdehyde_C4H7NO3  (cytosol)
   Genes: PAS_chr3_0471

28. L-Homoserine:NAD+ oxidoreductase
   NADH_C21H29N7O14P2 + H+_H + L-Aspartate 4-semialdehyde_C4H7NO3 -> NAD+_C21H28N7O14P2 + L-Homoserine_C4H9NO3  (cytosol)
   Genes: PAS_chr1-4_0049

29. Acetyl-CoA:L-homoserine O-acetyltransferase
   Acetyl-CoA_C23H38N7O17P3S + L-Homoserine_C4H9NO3 -> CoA_C21H36N7O16P3S + O-Acetyl-L-homoserine_C6H11NO4  (cytosol)
   Genes: PAS_chr4_0865

30. O-acetyl-L-homoserine:hydrogen sulfide
   Hydrogen sulfide_H2S + O-Acetyl-L-homoserine_C6H11NO4 -> Acetate_C2H4O2 + L-Homocysteine_C4H9NO2S  (cytosol)
   Genes: PAS_chr4_0330

31. L-serine hydro-lyase (adding hydrogen sulfide, L-cysteine-forming)
   L-Serine_C3H7NO3 + Hydrogen sulfide_H2S -> H2O_H2O + L-Cysteine_C3H7NO2S  (cytosol)
   Genes: PAS_chr2-2_0137